A KEGG organism pathway
Organism: Columba livia (rock pigeon) (Eukaryotes > Animals > Birds > other Neoaves)
Derived from the reference map by orthology, which does not show that the pathway is active here.

## Reactions
epsilon-Caprolactone => 6-Hydroxyhexanoic acid. epsilon-Caprolactone + H2O <=> 6-Hydroxyhexanoic acid (R03751, EC 3.1.1.17). Catalysed by gluconolactonase: 102095943, 102096126.
6-Hydroxyhexanoic acid => Adipate semialdehyde. 6-Hydroxyhexanoic acid + NADP+ <=> Adipate semialdehyde + NADPH + H+ (R05231, EC 1.1.1.2). Catalysed by alcohol dehydrogenase (NADP+): AKR1A1 (102086095).
1-Hydroxymethylnaphthalene => 1-Naphthaldehyde. 1-Hydroxymethylnaphthalene + NAD+ <=> 1-Naphthaldehyde + NADH + H+ (R06917, EC 1.1.1.1). Catalysed by S-(hydroxymethyl)glutathione dehydrogenase / alcohol dehydrogenase: 102094939.
(2-Naphthyl)methanol => 2-Naphthaldehyde. (2-Naphthyl)methanol + NAD+ <=> 2-Naphthaldehyde + NADH + H+ (R06927, EC 1.1.1.1). Catalysed by S-(hydroxymethyl)glutathione dehydrogenase / alcohol dehydrogenase: 102094939.

Name of this pathway: Degradation of aromatic compounds - Columba livia (rock pigeon)
KEGG pathway clv01220
Class: Pathway map
